# Cyanoamino acid metabolism - Pseudomonas aeruginosa NCGM 1900
KEGG pathway paeb00460
Organism: Pseudomonas aeruginosa NCGM 1900 (Prokaryotes > Bacteria > other Gammaproteobacteria > Pseudomonas)
The steps and any description are KEGG's general ones. This genome's genes are matched to them by orthology.
Class: Metabolism > Metabolism of other amino acids

## Reactions
* L-Asparagine => L-Aspartate. L-Asparagine + H2O <=> L-Aspartate + Ammonia (R00485, EC 3.5.1.1). Catalysed by L-asparaginase: ansA (NCGM1900_4278).
* 3-Cyano-L-alanine => gamma-Glutamyl-beta-cyanoalanine. 3-Cyano-L-alanine + L-Glutamate <=> gamma-Glutamyl-beta-cyanoalanine + H2O (R03970, EC 2.3.2.2). Catalysed by gamma-glutamyltranspeptidase / glutathione hydrolase: NCGM1900_0157, NCGM1900_0365, ggt (NCGM1900_5233).
* 3-Aminopropiononitrile => gamma-Glutamyl-beta-aminopropiononitrile. 3-Aminopropiononitrile + L-Glutamate <=> gamma-Glutamyl-beta-aminopropiononitrile + H2O (R03971, EC 2.3.2.2). Catalysed by gamma-glutamyltranspeptidase / glutathione hydrolase: NCGM1900_0157, NCGM1900_0365, ggt.
* Dhurrin => (S)-4-Hydroxymandelonitrile. Dhurrin + H2O <=> (S)-4-Hydroxymandelonitrile + beta-D-Glucose (R10035, EC 3.2.1.21). Catalysed by beta-glucosidase: bglX (NCGM1900_4840); beta-glucosidase: NCGM1900_5673.
* Glycine <=> L-Serine. 5,10-Methylenetetrahydrofolate + Glycine + H2O <=> Tetrahydrofolate + L-Serine (R00945, EC 2.1.2.1). Catalysed by glycine hydroxymethyltransferase: glyA (NCGM1900_2444), glyA2 (NCGM1900_4084), glyA2 (NCGM1900_6266).
* Prunasin => Mandelonitrile. Prunasin + H2O <=> Mandelonitrile + D-Glucose (R02558, EC 3.2.1.21). Catalysed by beta-glucosidase: bglX; beta-glucosidase: NCGM1900_5673.
* Amygdalin => Prunasin. Prunasin + D-Glucose <=> Amygdalin + H2O (R02985, EC 3.2.1.21). Catalysed by beta-glucosidase: bglX; beta-glucosidase: NCGM1900_5673.
* Lotaustralin => (2R)-2-Hydroxy-2-methylbutanenitrile. Lotaustralin + H2O <=> (2R)-2-Hydroxy-2-methylbutanenitrile + beta-D-Glucose (R10039, EC 3.2.1.21). Catalysed by beta-glucosidase: bglX; beta-glucosidase: NCGM1900_5673.
* Linamarin => Acetone cyanohydrin. Linamarin + H2O <=> Acetone cyanohydrin + beta-D-Glucose (R10040, EC 3.2.1.21). Catalysed by beta-glucosidase: bglX; beta-glucosidase: NCGM1900_5673.
